Bile acid metabolism in Escherichia coli EC302 04
Subsystem of AGORA2 Escherichia coli EC302 04, a genome-scale metabolic model of Escherichia coli EC302 04, version 2.01. It holds 6 reactions and 3 genes.

1. 7-alpha-hydroxysteroid dehydrogenase
   Cholate + Nicotinamide adenine dinucleotide <-> 3alpha,12alpha-Dihydroxy-7-oxo-5beta-cholanate + proton + Nicotinamide adenine dinucleotide - reduced  (cytosol)

2. 7-alpha hydroxysteroid dehydrogenase, NAD+ dependent, cholate specific, periplasmatic
   Cholate [periplasm] + Nicotinamide adenine dinucleotide [cytosol] <-> 3alpha,12alpha-Dihydroxy-7-oxo-5beta-cholanate [periplasm] + proton [cytosol] + Nicotinamide adenine dinucleotide - reduced [cytosol]

3. 7-alpha hydroxysteroid dehydrogenase, NAD+ dependent, chenodeoxycholate specific, periplasmatic
   chenodeoxycholate [periplasm] + Nicotinamide adenine dinucleotide [cytosol] <-> 7-Dehydrochenodeoxycholate [periplasm] + proton [cytosol] + Nicotinamide adenine dinucleotide - reduced [cytosol]

4. Glycodeoxycholate hydrolysis by bile salt hydrolase (EC 3.5.1.24), periplasmatic
   Glycodeoxycholic Acid + Water -> deoxycholic acid + Glycine + proton  (periplasm)

5. rxn03289
   3alpha,7alpha,12alpha,24-Tetrahydroxy-5beta-cholestanoyl-CoA + Nicotinamide adenine dinucleotide <-> 3alpha,7alpha,12alpha-trihydroxy-24-oxo-5beta-cholestan-26-oyl-CoA(4-) + proton + Nicotinamide adenine dinucleotide - reduced  (cytosol)
   Genes: C381_RS06555 or C381_RS00145 or C381_RS16310

6. Taurodeoxycholate hydrolysis by bile salt hydrolase (EC 3.5.1.24), periplasmatic
   Water + Taurodeoxycholic acid -> deoxycholic acid + Taurine  (periplasm)

Genes: C381_RS06555, C381_RS00145, C381_RS16310